Pathway: Oxidative phosphorylation - Shewanella putrefaciens 200
KEGG pathway shp00190
Organism: Shewanella putrefaciens 200 (Prokaryotes > Bacteria > other Gammaproteobacteria > Shewanella)
Projected from a reference pathway through KEGG orthologs, so not all of it need apply to this organism.
Class: Metabolism > Energy metabolism

## Reactions
* Succinate + Quinone => Fumarate + Hydroquinone. Quinone + Succinate <=> Hydroquinone + Fumarate (R02164, EC 1.3.5.1). Catalysed by succinate dehydrogenase flavoprotein subunit: Sput200_3577; succinate dehydrogenase flavoprotein subunit: Sput200_2296; succinate dehydrogenase iron-sulfur subunit: Sput200_2295; succinate dehydrogenase cytochrome b subunit: Sput200_2298; succinate dehydrogenase membrane anchor subunit: Sput200_2297; succinate dehydrogenase flavoprotein subunit: Sput200_0212; succinate dehydrogenase iron-sulfur subunit: Sput200_0211; succinate dehydrogenase subunit C: Sput200_0210; succinate dehydrogenase subunit D: Sput200_0209; succinate dehydrogenase iron-sulfur subunit: Sput200_3576; succinate dehydrogenase subunit C: Sput200_3579, Sput200_3578.

## Other genes on the map
* Sput200_1072: FAD-dependent pyridine nucleotide-disulfide oxidoreductase [K03885; EC 1.6.5.9]
* Sput200_1250: FAD-dependent pyridine nucleotide-disulfide oxidoreductase [K03885; EC 1.6.5.9]
* Sput200_3403: ubiquinol-cytochrome c reductase, FeS subunit, PetA [K00411; EC 7.1.1.8]
* Sput200_3402: ubiquinol-cytochrome c reductase cytochrome b subunit, PetB [K00412]
* Sput200_3401: ubiquinol-cytochrome c reductase cytochrome c1 subunit, PetC [K00413]
* Sput200_0099: protoheme IX farnesyltransferase [K02257; EC 2.5.1.141]
* Sput200_0134: protoheme IX farnesyltransferase [K02257; EC 2.5.1.141]
* Sput200_0100: cytochrome o ubiquinol oxidase subunit IV [K02300]
* Sput200_0139: cytochrome c oxidase subunit III [K02276; EC 7.1.1.9]
* Sput200_0141: cytochrome c oxidase, subunit I [K02274; EC 7.1.1.9]
* Sput200_0142: cytochrome c oxidase, subunit II [K02275; EC 7.1.1.9]
* Sput200_0140: cytochrome c oxidase assembly protein CtaG/Cox11 [K02258]
* Sput200_0135: heme A synthase, CtaA [K02259; EC 1.17.99.9]
* Sput200_2030: cytochrome c oxidase, cbb3-type, subunit I [K00404; EC 7.1.1.9]
* Sput200_2031: cytochrome c oxidase, cbb3-type, subunit II [K00405]
* Sput200_2032: Cbb3-type cytochrome oxidase component [K00407]
* Sput200_2033: cytochrome c oxidase, cbb3-type, subunit III [K00406]
* Sput200_0101: cytochrome o ubiquinol oxidase, subunit III [K02299]
* Sput200_0102: cytochrome o ubiquinol oxidase, subunit I [K02298; EC 7.1.1.3]
* Sput200_0103: ubiquinol oxidase, subunit II [K02297; EC 7.1.1.3]
* Sput200_0927: cytochrome bd ubiquinol oxidase subunit I [K00425; EC 7.1.1.7]
* Sput200_2781: cytochrome bd ubiquinol oxidase subunit I [K00425; EC 7.1.1.7]
* Sput200_0926: cytochrome d ubiquinol oxidase, subunit II [K00426; EC 7.1.1.7]
* Sput200_2780: cytochrome d ubiquinol oxidase, subunit II [K00426; EC 7.1.1.7]
* Sput200_2779: CydAB operon, YbgT-like protein [K00424; EC 7.1.1.7]
* Sput200_4287: ATP synthase F1, alpha subunit [K02111; EC 7.1.2.2, 7.2.2.1]
* Sput200_4285: ATP synthase F1, beta subunit [K02112; EC 7.1.2.2, 7.2.2.1]
* Sput200_4286: ATP synthase F1, gamma subunit [K02115]
* Sput200_4288: ATP synthase F1, delta subunit [K02113]
* Sput200_4284: ATP synthase F1, epsilon subunit [K02114]
* Sput200_4291: ATP synthase F0, A subunit [K02108]
* Sput200_4289: ATP synthase F0, B subunit [K02109]
* Sput200_4290: ATP synthase F0, C subunit [K02110]
* Sput200_0440: Inorganic diphosphatase [K15986; EC 3.6.1.1]
* Sput200_1759: Polyphosphate kinase [K00937; EC 2.7.4.1]

## Modules complete in this genome
* Fumarate reductase, prokaryotes (M00150)
* Cytochrome c oxidase, cbb3-type (M00156)
* Cytochrome bd ubiquinol oxidase (M00153)
* Succinate dehydrogenase, prokaryotes (M00149)
* Cytochrome bc1 complex respiratory unit (M00151)
* Cytochrome c oxidase, prokaryotes (M00155)
* Cytochrome o ubiquinol oxidase (M00417)
* F-type ATPase, prokaryotes and chloroplasts (M00157)
